EMBL GEMs Clostridium hylemonae DSM 15053: Glutamate metabolism
Organism: Clostridium hylemonae DSM 15053
4 reactions and 8 genes.
The model file names no subsystems; reactions are grouped by the subsystem or pathway that their identifiers have in BiGG, VMH, KEGG or MetaCyc, so a group may be only a fragment of its pathway.

1. Glutamine synthetase (GLNS), EC 6.3.1.2
   ATP + L-Glutamate + Ammonium -> ADP + L-Glutamine + H+ + Phosphate  (cytosol)
   Genes: WP_006442781.1 or WP_040435511.1

2. Glutamate synthase (NADPH) (GLUSy), EC 1.4.1.13
   2-Oxoglutarate + L-Glutamine + H+ + Nicotinamide adenine dinucleotide phosphate - reduced -> 2 L-Glutamate + Nicotinamide adenine dinucleotide phosphate  (cytosol)
   Genes: (WP_006441908.1 and WP_006444000.1) or (WP_006443695.1 and WP_006443696.1)

3. Glutamate dehydrogenase  NAD (GLUDxi), EC 1.4.1.4
   L-Glutamate + H2O + Nicotinamide adenine dinucleotide -> 2-Oxoglutarate + H+ + Nicotinamide adenine dinucleotide - reduced + Ammonium  (cytosol)
   Genes: WP_006442629.1

4. Glutamate dehydrogenase (NADP) (GLUDy), EC 1.4.1.4
   L-Glutamate + H2O + Nicotinamide adenine dinucleotide phosphate <-> 2-Oxoglutarate + H+ + Nicotinamide adenine dinucleotide phosphate - reduced + Ammonium  (cytosol)
   Genes: WP_006441734.1 or WP_006442629.1

Genes: WP_006442781.1, WP_040435511.1, WP_006442629.1, WP_006441734.1, WP_006441908.1, WP_006444000.1, WP_006443695.1, WP_006443696.1